626940.0 (lanl/friendlyNets): Terpenoid backbone biosynthesis
Organism: Phascolarctobacterium succinatutens
11 reactions and 6 genes.
The model file names no subsystems; reactions are grouped by the subsystem or pathway that their identifiers have in BiGG, VMH, KEGG or MetaCyc, so a group may be only a fragment of its pathway.

1. 1-Deoxy-D-xylulose-5-phosphate isomeroreductase (rxn03958_c0), EC 1.1.1.267
   2-C-methyl-D-erythritol4-phosphate + NADP <=> 1-deoxy-D-xylulose5-phosphate + NADPH + H+  (cytosol)
   Genes: UQT42868.1

2. CTP: 2-C-Methyl-D-erythritol 4-phosphate cytidylyltransferase (rxn03907_c0), EC 2.7.7.60
   CTP + 2-C-methyl-D-erythritol4-phosphate => PPi + 4--cytidine5-diphospho-2-C-methyl-D-erythritol  (cytosol)
   Genes: UQT41530.1

3. ATP:4-(Cytidine 5'-diphospho)-2-C-methyl-D-erythritol 2-phosphotransferase (rxn03908_c0), EC 2.7.1.148
   4--cytidine5-diphospho-2-C-methyl-D-erythritol + ATP => ADP + H+ + 2-phospho-4--cytidine5-diphospho-2-C-methyl-D-erythritol  (cytosol)
   Genes: UQT42254.1

4. 2-Phospho-4-(cytidine 5'-diphospho)-2-C-methyl-D-erythritol CMP-lyase (cyclizing) (rxn03910_c0), EC 4.6.1.12
   2-phospho-4--cytidine5-diphospho-2-C-methyl-D-erythritol <=> 2-C-methyl-D-erythritol2-4-cyclodiphosphate + CMP  (cytosol)
   Genes: UQT41529.1

5. (E)-4-hydroxy-3-methylbut-2-en-1-yl-diphosphate:oxidized ferredoxinoxidoreductase (hydrating) (rxn14070_c0), EC 1.17.7.1
   2 H+ + 2-C-methyl-D-erythritol2-4-cyclodiphosphate + 2 Reducedferredoxin => H2O + 1-Hydroxy-2-methyl-2-butenyl 4-diphosphate + 2 Oxidizedferredoxin  (cytosol)

6. isopentenyl-diphosphate:NAD(P)+ oxidoreductase (rxn04113_c0), EC 1.17.1.2
   NADPH + H+ + 1-Hydroxy-2-methyl-2-butenyl 4-diphosphate => H2O + NADP + Isopentenyldiphosphate  (cytosol)

7. Isopentenyl-diphosphate delta3-delta2-isomerase (rxn00830_c0), EC 5.3.3.2
   Isopentenyldiphosphate <=> DMAPP  (cytosol)
   Genes: UQT40979.1

8. Dimethylallyl-diphosphate:isopentenyl-diphosphate (rxn01213_c0), EC 2.5.1.1
   Isopentenyldiphosphate + DMAPP => PPi + H+ + Geranyldiphosphate  (cytosol)

9. Geranyl-diphosphate:isopentenyl-diphosphate geranyltrans-transferase (rxn01466_c0), EC 2.5.1.10
   Geranyldiphosphate + Isopentenyldiphosphate => PPi + H+ + Farnesyldiphosphate  (cytosol)
   Genes: UQT41055.1

10. (2E,6E)-farnesyl-diphosphate:isopentenyl-diphosphate farnesyltranstransferase (adding 4 isopentenyl units) (rxn16108_c0), EC 2.5.1.30
   4 Isopentenyldiphosphate + Farnesyldiphosphate => 4 PPi + 4 H+ + all-trans-Heptaprenyl diphosphate  (cytosol)

11. (2E,6E)-farnesyl-diphosphate:isopentenyl-diphosphate cistransferase (adding 8 isopentenyl units) (rxn04308_c0), EC 2.5.1.31
   7 Isopentenyldiphosphate + trans,trans,cis-Geranylgeranyl diphosphate => 7 PPi + 7 H+ + Bactoprenyl diphosphate  (cytosol)

Genes: UQT42868.1, UQT40979.1, UQT41529.1, UQT42254.1, UQT41530.1, UQT41055.1